Generated by homology with MetaCyc database (JunGeng/Microbiota-D3): ppGpp biosynthesis
Organism: Streptococcus constellatus subsp. constellatus
4 reactions and 2 genes.

1. guanosine 3'-diphosphate 5'-triphosphate 3'-diphosphatase (RXN0-6427), EC 3.1.7.2
   pppGpp + H2O -> GTP + diphosphate + H+  (system)
   Genes: I6J13_RS05575
   Evidence: PMID 365225
   Rhea 33056

2. GDP diphosphokinase;GDP pyrophosphokinase (GDPPYPHOSKIN-RXN), EC 2.7.6.5
   ATP + GDP -> AMP + ppGpp  (system)
   Genes: I6J13_RS05575
   Rhea 28099

3. guanosine-3',5'-bis(diphosphate) 3'-diphosphatase (PPGPPSYN-RXN), EC 3.1.7.2
   ppGpp + H2O -> GDP + diphosphate + H+  (system)
   Genes: I6J13_RS05575
   Rhea 14254; KEGG R00336

4. GDP kinase (GDPKIN-RXN), EC 2.7.4.6
   ATP + GDP -> ADP + GTP  (system)
   Genes: ndk
   Rhea 27687; KEGG R00330